AGORA2 Staphylococcus aureus M0250: Fatty acid oxidation
Organism: Staphylococcus aureus M0250
9 reactions and 8 genes.

- Acetyl-CoA + Butanoyl-CoA <=> 3-Oxohexanoyl-CoA + CoA in the cytosol. acetyl-CoA C-acyltransferase (butanoyl-CoA) (r) (EC 2.3.1.16), encoded by (UGK_RS10615 or UGK_RS11665 or UGK_RS10015) or (UGK_RS11665 or UGK_RS10615).
- Acetyl-CoA + Hexanoyl-CoA (n-C6:0CoA) <=> 3-Oxooctanoyl-CoA + CoA in the cytosol. acetyl-CoA C-acyltransferase (hexanoyl-CoA) (r) (EC 2.3.1.16), encoded by UGK_RS10615 or UGK_RS10015 or UGK_RS11665.
- Acetyl-CoA + Octanoyl-CoA (n-C8:0CoA) <=> 3-Oxodecanoyl-CoA + CoA in the cytosol. acetyl-CoA C-acyltransferase (octanoyl-CoA) (r) (EC 2.3.1.16), encoded by UGK_RS10615 or UGK_RS10015 or UGK_RS11665.
- Acetyl-CoA + Decanoyl-CoA (n-C10:0CoA) <=> 3-Oxododecanoyl-CoA + CoA in the cytosol. acetyl-CoA C-acyltransferase (decanoyl-CoA) (r) (EC 2.3.1.16), encoded by UGK_RS10015 or UGK_RS11665 or UGK_RS10615.
- Acetyl-CoA + Dodecanoyl-CoA (n-C12:0CoA) <=> 3-Oxotetradecanoyl-CoA + CoA in the cytosol. acetyl-CoA C-acyltransferase (dodecanoyl-CoA) (r) (EC 2.3.1.16), encoded by UGK_RS10615 or UGK_RS11665 or UGK_RS10015.
- Acetyl-CoA + Tetradecanoyl-CoA (n-C14:0CoA) <=> 3-oxopalmitoyl-CoA(4-) + CoA in the cytosol. acetyl-CoA C-acyltransferase (tetradecanoyl-CoA) (r) (EC 2.3.1.16), encoded by UGK_RS10615 or UGK_RS11665 or UGK_RS10015.
- Acetyl-CoA + ATP + Bicarbonate => ADP + H+ + Malonyl-CoA + phosphate in the cytosol. Acetyl Coenzyme A Carboxylase (EC 6.4.1.2), encoded by UGK_RS16935 or UGK_RS16940.
- acyl carrier protein + Malonyl-CoA <=> CoA + Malonyl-[acyl-carrier protein] in the cytosol. Malonyl Coenzyme A-Acp Transacylase (EC 2.3.1.85), encoded by UGK_RS14775.
- acyl carrier protein + Acetyl-CoA <=> Acetyl-ACP + CoA in the cytosol. Acetyl Coenzyme A Acp Transacylase (EC 2.3.1.38), encoded by UGK_RS13565 and UGK_RS13560.